One subsystem of output (mishakula-group/BioEMMA_article), a genome-scale metabolic model of an organism or community that the file does not name: 4 reactions and 1 gene.

reaction | equation | compartment | EC | gene rule | PMID
Choline:oxygen 1-oxidoreductase | O2 + 2 Choline → 2 H2O + 2 Betaine aldehyde | cytosol | 1.1.3.17 | BJKHBEAE_03327 | -
betaine aldehyde:oxygen oxidoreductase | H2O + O2 + Betaine aldehyde → H+ + H2O2 + BET | cytosol | 1.1.3.17 | BJKHBEAE_03327 | -
Choline:oxygen 1-oxidoreductase | O2 + Choline → H2O2 + Betaine aldehyde | cytosol | 1.1.3.17 | BJKHBEAE_03327 | -
choline oxidase | H2O + 2 O2 + Choline → H+ + 2 H2O2 + BET | cytosol | 1.1.3.17 | BJKHBEAE_03327 | -

Subsystem: choline degradation II